One subsystem of MacPyrAA_SEED_model (natJimenez/eukaryo_methods), a genome-scale metabolic model of an organism or community that the file does not name: 4 reactions and 14 genes.
The model file names no subsystems; reactions are grouped by the subsystem or pathway that their identifiers have in BiGG, VMH, KEGG or MetaCyc, so a group may be only a fragment of its pathway.

- UTP + Glucose-1-phosphate <=> PPi + UDP-glucose in the cytosol_0. UTP:alpha-D-glucose-1-phosphate uridylyltransferase (EC 2.7.7.9), encoded by 8872119.g5480.t1 or 1201380.estExt_Genewise1.C_23_t20192 or 8870156.g4982.t1.
- H2O + 2 NAD + UDP-glucose <=> 2 NADH + 3 H+ + UDPglucuronate in the cytosol_0. UDP glucose NAD plus 6 oxidoreductase (EC 1.1.1.22), encoded by 4949042.gm4.2064_g or 8862243.g13367.t1 or 9806162.estExt_fgenesh2_pm.C_30420 or 9485481.fgenesh2_kg.9__1584__TRINITY_DN10233_c0_g1_i1.
- UTP + 1-Phospho-alpha-D-glucuronate <=> PPi + UDPglucuronate in the cytosol_0. UTP:1-phospho-alpha-D-glucuronate uridylyltransferase (EC 2.7.7.44), encoded by 9803976.fgenesh2_pm.29__13 or 9810945.estExt_fgenesh2_pm.C_310036 or 9419412.fgenesh2_kg.4__11609__TRINITY_DN50081_c0_g1_i3 or 8766568.MIX17621_1435_21 or 8868567.g11398.t1 or 8868444.g11275.t1 or 5047916.estExt_Genemark4.C_12_t50065.
- ATP + beta-D-Glucuronic acid => ADP + H+ + 1-Phospho-alpha-D-glucuronate in the cytosol_0. ATP:D-glucuronate 1-phosphotransferase (EC 2.7.1.43), encoded by unknown gene.

Genes: 4949042.gm4.2064_g, 8862243.g13367.t1, 9806162.estExt_fgenesh2_pm.C_30420, 9485481.fgenesh2_kg.9__1584__TRINITY_DN10233_c0_g1_i1, 8872119.g5480.t1, 1201380.estExt_Genewise1.C_23_t20192, 8870156.g4982.t1, 9803976.fgenesh2_pm.29__13, 9810945.estExt_fgenesh2_pm.C_310036, 9419412.fgenesh2_kg.4__11609__TRINITY_DN50081_c0_g1_i3, 8766568.MIX17621_1435_21, 8868567.g11398.t1, 8868444.g11275.t1, 5047916.estExt_Genemark4.C_12_t50065

Subsystem: Pentose and glucuronate interconversions